# Biosynthesis of amino acids - Staphylococcus aureus CA-347 (MRSA)
KEGG pathway sauc01230
Organism: Staphylococcus aureus CA-347 (MRSA) (Prokaryotes > Bacteria > Bacilli > Staphylococcus)
The steps and any description are KEGG's general ones. This genome's genes are matched to them by orthology.
Class: Pathway map

[Valine/isoleucine biosynthesis, pyruvate => valine / 2-oxobutanoate => isoleucine (module M00019, complete in this genome)]
1) Pyruvate => (S)-2-Acetolactate. (S)-2-Acetolactate + CO2 <=> 2 Pyruvate (R00226, EC 2.2.1.6). Catalysed by acetolactate synthase I/II/III large subunit: ilvB (CA347_2126), alsS (CA347_2296); acetolactate synthase I/III small subunit: CA347_2127.
2) (S)-2-Acetolactate <=> 3-Hydroxy-3-methyl-2-oxobutanoic acid (R05071, EC 1.1.1.86). Catalysed by ketol-acid reductoisomerase: ilvC (CA347_2128).
3) 3-Hydroxy-3-methyl-2-oxobutanoic acid => (R)-2,3-Dihydroxy-3-methylbutanoate. (R)-2,3-Dihydroxy-3-methylbutanoate + NADP+ <=> 3-Hydroxy-3-methyl-2-oxobutanoic acid + NADPH + H+ (R04440, EC 1.1.1.86). Catalysed by ketol-acid reductoisomerase: ilvC.
Alternative to steps 2-3: (S)-2-Acetolactate => (R)-2,3-Dihydroxy-3-methylbutanoate. (R)-2,3-Dihydroxy-3-methylbutanoate + NADP+ <=> (S)-2-Acetolactate + NADPH + H+ (R04439, EC 1.1.1.86). Catalysed by ketol-acid reductoisomerase: ilvC.
4) (R)-2,3-Dihydroxy-3-methylbutanoate => 3-Methyl-2-oxobutanoic acid. (R)-2,3-Dihydroxy-3-methylbutanoate <=> 3-Methyl-2-oxobutanoic acid + H2O (R04441, EC 4.2.1.9). Catalysed by dihydroxy-acid dehydratase: ilvD (CA347_2125).
5) 3-Methyl-2-oxobutanoic acid <=> L-Valine. L-Valine + 2-Oxoglutarate <=> 3-Methyl-2-oxobutanoic acid + L-Glutamate (R01214, EC 2.6.1.42). Catalysed by branched-chain amino acid aminotransferase: ilvE (CA347_570).
6) New starting compound: 2-Oxobutanoate => (S)-2-Aceto-2-hydroxybutanoate. Pyruvate + 2-Oxobutanoate <=> (S)-2-Aceto-2-hydroxybutanoate + CO2 (R08648, EC 2.2.1.6). Catalysed by acetolactate synthase I/II/III large subunit: ilvB, alsS; acetolactate synthase I/III small subunit: CA347_2127.
7) (S)-2-Aceto-2-hydroxybutanoate <=> (R)-3-Hydroxy-3-methyl-2-oxopentanoate (R05069, EC 1.1.1.86). Catalysed by ketol-acid reductoisomerase: ilvC.
8) (R)-3-Hydroxy-3-methyl-2-oxopentanoate => (R)-2,3-Dihydroxy-3-methylpentanoate. (R)-2,3-Dihydroxy-3-methylpentanoate + NADP+ <=> (R)-3-Hydroxy-3-methyl-2-oxopentanoate + NADPH + H+ (R05068, EC 1.1.1.86). Catalysed by ketol-acid reductoisomerase: ilvC.
9) (R)-2,3-Dihydroxy-3-methylpentanoate => (S)-3-Methyl-2-oxopentanoic acid. (R)-2,3-Dihydroxy-3-methylpentanoate <=> (S)-3-Methyl-2-oxopentanoic acid + H2O (R05070, EC 4.2.1.9). Catalysed by dihydroxy-acid dehydratase: ilvD.
10) (S)-3-Methyl-2-oxopentanoic acid <=> L-Isoleucine. L-Isoleucine + 2-Oxoglutarate <=> (S)-3-Methyl-2-oxopentanoic acid + L-Glutamate (R02199, EC 2.6.1.42). Catalysed by branched-chain amino acid aminotransferase: ilvE.

[Methionine biosynthesis, aspartate => homoserine => methionine (module M00017, complete in this genome)]
1) L-Aspartate => 4-Phospho-L-aspartate. ATP + L-Aspartate <=> ADP + 4-Phospho-L-aspartate (R00480, EC 2.7.2.4). Catalysed by aspartate kinase: CA347_1266, CA347_1328.
2) 4-Phospho-L-aspartate => L-Aspartate 4-semialdehyde. L-Aspartate 4-semialdehyde + Orthophosphate + NADP+ <=> 4-Phospho-L-aspartate + NADPH + H+ (R02291, EC 1.2.1.11). Catalysed by aspartate-semialdehyde dehydrogenase: asd (CA347_1329).
3) L-Aspartate 4-semialdehyde => L-Homoserine. L-Homoserine + NAD+ <=> L-Aspartate 4-semialdehyde + NADH + H+ (R01773, EC 1.1.1.3). Catalysed by homoserine dehydrogenase: CA347_1267. Alternatively: L-Homoserine + NADP+ <=> L-Aspartate 4-semialdehyde + NADPH + H+ (R01775, EC 1.1.1.3). Catalysed by homoserine dehydrogenase: CA347_1267.
4) L-Homoserine => O-Succinyl-L-homoserine. Succinyl-CoA + L-Homoserine <=> CoA + O-Succinyl-L-homoserine (R01777, EC 2.3.1.46). Catalysed by homoserine O-acetyltransferase/O-succinyltransferase: CA347_12.
5) O-Succinyl-L-homoserine => L-Cystathionine. O-Succinyl-L-homoserine + L-Cysteine <=> L-Cystathionine + Succinate (R03260, EC 2.5.1.48). Catalysed by cystathionine gamma-synthase: metB (CA347_373).
6) From the product of step 3: L-Homoserine => O-Phospho-L-homoserine. ATP + L-Homoserine <=> ADP + O-Phospho-L-homoserine (R01771, EC 2.7.1.39). Catalysed by homoserine kinase: thrB (CA347_1269).
7) O-Phospho-L-homoserine => L-Cystathionine. Reaction R13363. No gene is listed for this step.
8) L-Cystathionine => L-Homocysteine. L-Cystathionine + H2O <=> L-Homocysteine + Ammonia + Pyruvate (R01286, EC 4.4.1.13). Catalysed by cysteine-S-conjugate beta-lyase: CA347_372.
9) L-Homocysteine => L-Methionine. 5-Methyltetrahydrofolate + L-Homocysteine <=> Tetrahydrofolate + L-Methionine (R00946, EC 2.1.1.13). Catalysed by methionine synthase / methylenetetrahydrofolate reductase (NADH): CA347_370. Alternatively: 5-Methyltetrahydropteroyltri-L-glutamate + L-Homocysteine <=> Tetrahydropteroyltri-L-glutamate + L-Methionine (R04405, EC 2.1.1.14). Catalysed by 5-methyltetrahydropteroyltriglutamate--homocysteine methyltransferase: metE (CA347_369).

[Shikimate pathway, phosphoenolpyruvate + erythrose-4P => chorismate (module M00022, complete in this genome)]
1) Phosphoenolpyruvate + D-Erythrose 4-phosphate => 2-Dehydro-3-deoxy-D-arabino-heptonate 7-phosphate. Phosphoenolpyruvate + D-Erythrose 4-phosphate + H2O <=> 2-Dehydro-3-deoxy-D-arabino-heptonate 7-phosphate + Orthophosphate (R01826, EC 2.5.1.54). Catalysed by 3-deoxy-7-phosphoheptulonate synthase / chorismate mutase: aroA (CA347_1727).
2) 2-Dehydro-3-deoxy-D-arabino-heptonate 7-phosphate => 3-Dehydroquinate. 2-Dehydro-3-deoxy-D-arabino-heptonate 7-phosphate <=> 3-Dehydroquinate + Orthophosphate (R03083, EC 4.2.3.4). Catalysed by 3-dehydroquinate synthase: aroB (CA347_1402).
3) 3-Dehydroquinate => 3-Dehydroshikimate. 3-Dehydroquinate <=> 3-Dehydroshikimate + H2O (R03084, EC 4.2.1.10). Catalysed by 3-dehydroquinate dehydratase I: aroD (CA347_822).
4) 3-Dehydroshikimate => Shikimate. Shikimate + NADP+ <=> 3-Dehydroshikimate + NADPH + H+ (R02413, EC 1.1.1.25). Catalysed by shikimate dehydrogenase: aroE (CA347_1591).
5) Shikimate => Shikimate 3-phosphate. ATP + Shikimate <=> ADP + Shikimate 3-phosphate (R02412, EC 2.7.1.71). Catalysed by shikimate kinase: CA347_1535.
6) Shikimate 3-phosphate => 5-O-(1-Carboxyvinyl)-3-phosphoshikimate. Phosphoenolpyruvate + Shikimate 3-phosphate <=> Orthophosphate + 5-O-(1-Carboxyvinyl)-3-phosphoshikimate (R03460, EC 2.5.1.19). Catalysed by 3-phosphoshikimate 1-carboxyvinyltransferase: aroA (CA347_1401).
7) 5-O-(1-Carboxyvinyl)-3-phosphoshikimate => Chorismate. 5-O-(1-Carboxyvinyl)-3-phosphoshikimate <=> Chorismate + Orthophosphate (R01714, EC 4.2.3.5). Catalysed by chorismate synthase: aroC (CA347_1403).

[Glycolysis, core module involving three-carbon compounds (module M00002, complete in this genome)]
1) Glycerone phosphate <=> D-Glyceraldehyde 3-phosphate. D-Glyceraldehyde 3-phosphate <=> Glycerone phosphate (R01015, EC 5.3.1.1). Catalysed by triosephosphate isomerase (TIM): tpiA (CA347_794).
2) D-Glyceraldehyde 3-phosphate <=> 3-Phospho-D-glyceroyl phosphate. D-Glyceraldehyde 3-phosphate + Orthophosphate + NAD+ <=> 3-Phospho-D-glyceroyl phosphate + NADH + H+ (R01061, EC 1.2.1.12, 1.2.1.59). Catalysed by glyceraldehyde 3-phosphate dehydrogenase (phosphorylating): gap (CA347_792); glyceraldehyde-3-phosphate dehydrogenase (NAD(P)+) (phosphorylating): gap (CA347_1679). Alternatively: D-Glyceraldehyde 3-phosphate + Orthophosphate + NADP+ <=> 3-Phospho-D-glyceroyl phosphate + NADPH + H+ (R01063, EC 1.2.1.59). Catalysed by glyceraldehyde-3-phosphate dehydrogenase (NAD(P)+) (phosphorylating): gap.
3) 3-Phospho-D-glyceroyl phosphate <=> 3-Phospho-D-glycerate. ATP + 3-Phospho-D-glycerate <=> ADP + 3-Phospho-D-glyceroyl phosphate (R01512, EC 2.7.2.3). Catalysed by phosphoglycerate kinase: pgk (CA347_793).
4) 3-Phospho-D-glycerate <=> 2-Phospho-D-glycerate. 2-Phospho-D-glycerate <=> 3-Phospho-D-glycerate (R01518, EC 5.4.2.11, 5.4.2.12). Catalysed by 2,3-bisphosphoglycerate-dependent phosphoglycerate mutase: gpmA (CA347_2496), CA347_392; 2,3-bisphosphoglycerate-independent phosphoglycerate mutase: gpmI (CA347_795).
5) 2-Phospho-D-glycerate <=> Phosphoenolpyruvate. 2-Phospho-D-glycerate <=> Phosphoenolpyruvate + H2O (R00658, EC 4.2.1.11). Catalysed by enolase 1/2/3: eno (CA347_796).
6) Phosphoenolpyruvate => Pyruvate. ATP + Pyruvate <=> ADP + Phosphoenolpyruvate (R00200, EC 2.7.1.40). Catalysed by pyruvate kinase: pyk (CA347_1689).

[Tryptophan biosynthesis, chorismate => tryptophan (module M00023, complete in this genome)]
1) Chorismate => Anthranilate. Chorismate + Ammonia <=> Anthranilate + Pyruvate + H2O (R00985, EC 4.1.3.27). Catalysed by anthranilate synthase component I: CA347_1304; anthranilate synthase component II: CA347_1305. Alternatively: Chorismate + L-Glutamine <=> Anthranilate + Pyruvate + L-Glutamate (R00986, EC 4.1.3.27). Catalysed by anthranilate synthase component I: CA347_1304; anthranilate synthase component II: CA347_1305.
2) Anthranilate => N-(5-Phospho-D-ribosyl)anthranilate. N-(5-Phospho-D-ribosyl)anthranilate + Diphosphate <=> Anthranilate + 5-Phospho-alpha-D-ribose 1-diphosphate (R01073, EC 2.4.2.18). Catalysed by anthranilate phosphoribosyltransferase: trpD (CA347_1306).
3) N-(5-Phospho-D-ribosyl)anthranilate <=> 1-(2-Carboxyphenylamino)-1-deoxy-D-ribulose 5-phosphate (R03509, EC 5.3.1.24). Catalysed by phosphoribosylanthranilate isomerase: CA347_1308.
4) 1-(2-Carboxyphenylamino)-1-deoxy-D-ribulose 5-phosphate => Indoleglycerol phosphate. 1-(2-Carboxyphenylamino)-1-deoxy-D-ribulose 5-phosphate <=> Indoleglycerol phosphate + CO2 + H2O (R03508, EC 4.1.1.48). Catalysed by indole-3-glycerol phosphate synthase: CA347_1307.
5) Indoleglycerol phosphate => L-Tryptophan. L-Serine + Indoleglycerol phosphate <=> L-Tryptophan + D-Glyceraldehyde 3-phosphate + H2O (R02722, EC 4.2.1.20). Catalysed by tryptophan synthase alpha chain: trpA (CA347_1310); tryptophan synthase beta chain: trpB (CA347_1309).

[Pentose phosphate pathway, non-oxidative phase, fructose-6P => ribose-5P (module M00007, complete in this genome)]
1) D-Fructose 6-phosphate + D-Glyceraldehyde 3-phosphate <=> D-Erythrose 4-phosphate + D-Xylulose 5-phosphate (R01067, EC 2.2.1.1). Catalysed by transketolase: tkt (CA347_1281), CA347_93, CA347_94.
2) D-Erythrose 4-phosphate + D-Fructose 6-phosphate <=> Sedoheptulose 7-phosphate + D-Glyceraldehyde 3-phosphate. Sedoheptulose 7-phosphate + D-Glyceraldehyde 3-phosphate <=> D-Erythrose 4-phosphate + D-Fructose 6-phosphate (R08575, EC 2.2.1.2). Catalysed by transaldolase: CA347_1772.
3) Sedoheptulose 7-phosphate + D-Glyceraldehyde 3-phosphate <=> D-Ribose 5-phosphate + D-Xylulose 5-phosphate (R01641, EC 2.2.1.1). Catalysed by transketolase: tkt, CA347_93, CA347_94.
4) D-Xylulose 5-phosphate <=> D-Ribulose 5-phosphate. D-Ribulose 5-phosphate <=> D-Xylulose 5-phosphate (R01529, EC 5.1.3.1). Catalysed by ribulose-phosphate 3-epimerase: rpe (CA347_1138).
5) D-Ribulose 5-phosphate <=> D-Ribose 5-phosphate. D-Ribose 5-phosphate <=> D-Ribulose 5-phosphate (R01056, EC 5.3.1.6). Catalysed by ribose 5-phosphate isomerase A: rpiA (CA347_2415).

[Formaldehyde assimilation, ribulose monophosphate pathway (module M00345, complete in this genome)]
1) D-Ribulose 5-phosphate + Formaldehyde <=> D-arabino-Hex-3-ulose 6-phosphate (R05338, EC 4.1.2.43). Catalysed by 3-hexulose-6-phosphate synthase: hxlA (CA347_586).
2) D-arabino-Hex-3-ulose 6-phosphate <=> D-Fructose 6-phosphate (R05339, EC 5.3.1.27). Catalysed by 6-phospho-3-hexuloisomerase: hxlB (CA347_587).
3) D-Fructose 6-phosphate <=> D-Fructose 1,6-bisphosphate. ATP + D-Fructose 6-phosphate <=> ADP + D-Fructose 1,6-bisphosphate (R00756, EC 2.7.1.11). Catalysed by 6-phosphofructokinase 1: pfkA (CA347_1690).
4) D-Fructose 1,6-bisphosphate <=> D-Glyceraldehyde 3-phosphate. D-Fructose 1,6-bisphosphate <=> Glycerone phosphate + D-Glyceraldehyde 3-phosphate (R01068, EC 4.1.2.13). Catalysed by fructose-bisphosphate aldolase, class I: fda (CA347_2682); fructose-bisphosphate aldolase, class II: fba (CA347_2205).

[Citrate cycle, first carbon oxidation, oxaloacetate => 2-oxoglutarate (module M00010, complete in this genome)]
1) Oxaloacetate + Acetyl-CoA => Citrate. Citrate + CoA <=> Acetyl-CoA + H2O + Oxaloacetate (R00351, EC 2.3.3.5). Catalysed by 2-methylcitrate synthase: citZ (CA347_1687).
2) Citrate => Isocitrate. Citrate <=> cis-Aconitate + H2O (R01325, EC 4.2.1.3). Catalysed by aconitate hydratase A / 2-methylisocitrate dehydratase: acnA (CA347_1288). Then: Isocitrate <=> cis-Aconitate + H2O (R01900, EC 4.2.1.3). Catalysed by aconitate hydratase A / 2-methylisocitrate dehydratase: acnA. Alternatively: Citrate <=> Isocitrate (R01324, EC 4.2.1.3). Catalysed by aconitate hydratase A / 2-methylisocitrate dehydratase: acnA.
3) Isocitrate => 2-Oxoglutarate. Isocitrate + NADP+ <=> Oxalosuccinate + NADPH + H+ (R01899, EC 1.1.1.42). Catalysed by isocitrate dehydrogenase: icd (CA347_1686). Then: Oxalosuccinate <=> 2-Oxoglutarate + CO2 (R00268, EC 1.1.1.42). Catalysed by isocitrate dehydrogenase: icd. Alternatively: Isocitrate + NADP+ <=> 2-Oxoglutarate + CO2 + NADPH + H+ (R00267, EC 1.1.1.42). Catalysed by isocitrate dehydrogenase: icd.

[Arginine biosynthesis, ornithine => arginine (module M00844, complete in this genome)]
1) Carbamoyl phosphate + L-Ornithine => L-Citrulline. Carbamoyl phosphate + L-Ornithine <=> Orthophosphate + L-Citrulline (R01398, EC 2.1.3.3). Catalysed by ornithine carbamoyltransferase: argF (CA347_1081), argF (CA347_2711).
2) L-Citrulline + L-Aspartate => N-(L-Arginino)succinate. ATP + L-Citrulline + L-Aspartate <=> AMP + Diphosphate + N-(L-Arginino)succinate (R01954, EC 6.3.4.5). Catalysed by argininosuccinate synthase: argG (CA347_882).
3) N-(L-Arginino)succinate => L-Arginine + Fumarate. N-(L-Arginino)succinate <=> Fumarate + L-Arginine (R01086, EC 4.3.2.1). Catalysed by argininosuccinate lyase: argH (CA347_881).

[Cysteine biosynthesis, serine => cysteine (module M00021, complete in this genome)]
1) L-Serine => O-Acetyl-L-serine. L-Serine + Acetyl-CoA <=> O-Acetyl-L-serine + CoA (R00586, EC 2.3.1.30). Catalysed by serine O-acetyltransferase: cysE (CA347_544).
2) O-Acetyl-L-serine + Hydrogen sulfide => L-Cysteine. O-Acetyl-L-serine + Hydrogen sulfide <=> L-Cysteine + Acetate (R00897, EC 2.5.1.47). Catalysed by cysteine synthase: cysK (CA347_514).

[Lysine biosynthesis, acetyl-DAP pathway, aspartate => lysine (module M00525, partly present)]
1) L-Aspartate => 4-Phospho-L-aspartate. Reaction R00480 (CA347_1266, CA347_1328), as in step 1 of module M00017.
2) 4-Phospho-L-aspartate => L-Aspartate 4-semialdehyde. Reaction R02291 (asd), as in step 2 of module M00017.
3) L-Aspartate 4-semialdehyde => (2S,4S)-4-Hydroxy-2,3,4,5-tetrahydrodipicolinate. L-Aspartate 4-semialdehyde + Pyruvate <=> (2S,4S)-4-Hydroxy-2,3,4,5-tetrahydrodipicolinate + H2O (R10147, EC 4.3.3.7). Catalysed by 4-hydroxy-tetrahydrodipicolinate synthase: dapA (CA347_1330).
4) (2S,4S)-4-Hydroxy-2,3,4,5-tetrahydrodipicolinate => 2,3,4,5-Tetrahydrodipicolinate. 2,3,4,5-Tetrahydrodipicolinate + NAD+ + H2O <=> (2S,4S)-4-Hydroxy-2,3,4,5-tetrahydrodipicolinate + NADH + H+ (R04198, EC 1.17.1.8). Catalysed by 4-hydroxy-tetrahydrodipicolinate reductase: dapB (CA347_1331). Alternatively: 2,3,4,5-Tetrahydrodipicolinate + NADP+ + H2O <=> (2S,4S)-4-Hydroxy-2,3,4,5-tetrahydrodipicolinate + NADPH + H+ (R04199, EC 1.17.1.8). Catalysed by 4-hydroxy-tetrahydrodipicolinate reductase: dapB.
5) 2,3,4,5-Tetrahydrodipicolinate => N-Acetyl-L-2-amino-6-oxopimelate. 2,3,4,5-Tetrahydrodipicolinate + Acetyl-CoA + H2O <=> N-Acetyl-L-2-amino-6-oxopimelate + CoA (R04364, EC 2.3.1.89). Catalysed by tetrahydrodipicolinate N-acetyltransferase: dapD (CA347_1332).
6) N-Acetyl-L-2-amino-6-oxopimelate => N6-Acetyl-LL-2,6-diaminoheptanedioate. N6-Acetyl-LL-2,6-diaminoheptanedioate + 2-Oxoglutarate <=> N-Acetyl-L-2-amino-6-oxopimelate + L-Glutamate (R04467, EC 2.6.1.-). Catalysed by aminotransferase: CA347_966.
7) N6-Acetyl-LL-2,6-diaminoheptanedioate => LL-2,6-Diaminoheptanedioate. Reaction R02733. No gene is listed for this step.
8) LL-2,6-Diaminoheptanedioate => meso-2,6-Diaminoheptanedioate. Reaction R02735. No gene is listed for this step.
9) meso-2,6-Diaminoheptanedioate => L-Lysine. meso-2,6-Diaminoheptanedioate <=> L-Lysine + CO2 (R00451, EC 4.1.1.20). Catalysed by diaminopimelate decarboxylase: lysA (CA347_1335).

[Histidine biosynthesis, PRPP => histidine (module M00026, partly present)]
1) 5-Phospho-alpha-D-ribose 1-diphosphate => 1-(5-Phospho-D-ribosyl)-ATP. 1-(5-Phospho-D-ribosyl)-ATP + Diphosphate <=> ATP + 5-Phospho-alpha-D-ribose 1-diphosphate (R01071, EC 2.4.2.17). Catalysed by ATP phosphoribosyltransferase: hisG (CA347_2759).
2) 1-(5-Phospho-D-ribosyl)-ATP => Phosphoribosyl-AMP. 1-(5-Phospho-D-ribosyl)-ATP + H2O <=> Phosphoribosyl-AMP + Diphosphate (R04035, EC 3.6.1.31). Catalysed by phosphoribosyl-AMP cyclohydrolase / phosphoribosyl-ATP pyrophosphohydrolase: hisE (CA347_2752).
3) Phosphoribosyl-AMP => 5-(5-Phospho-D-ribosylaminoformimino)-1-(5-phosphoribosyl)-imidazole-4-carboxamide. Phosphoribosyl-AMP + H2O <=> 5-(5-Phospho-D-ribosylaminoformimino)-1-(5-phosphoribosyl)-imidazole-4-carboxamide (R04037, EC 3.5.4.19). Catalysed by phosphoribosyl-AMP cyclohydrolase / phosphoribosyl-ATP pyrophosphohydrolase: hisE.
4) 5-(5-Phospho-D-ribosylaminoformimino)-1-(5-phosphoribosyl)-imidazole-4-carboxamide <=> N-(5'-Phospho-D-1'-ribulosylformimino)-5-amino-1-(5''-phospho-D-ribosyl)-4-imidazolecarboxamide (R04640, EC 5.3.1.16). Catalysed by phosphoribosylformimino-5-aminoimidazole carboxamide ribotide isomerase: hisA (CA347_2754).
5) N-(5'-Phospho-D-1'-ribulosylformimino)-5-amino-1-(5''-phospho-D-ribosyl)-4-imidazolecarboxamide => D-erythro-1-(Imidazol-4-yl)glycerol 3-phosphate. N-(5'-Phospho-D-1'-ribulosylformimino)-5-amino-1-(5''-phospho-D-ribosyl)-4-imidazolecarboxamide + L-Glutamine <=> D-erythro-1-(Imidazol-4-yl)glycerol 3-phosphate + 1-(5'-Phosphoribosyl)-5-amino-4-imidazolecarboxamide + L-Glutamate (R04558, EC 4.3.2.10). Catalysed by imidazole glycerol-phosphate synthase subunit HisF: hisF (CA347_2753); imidazole glycerol-phosphate synthase subunit HisH: hisH (CA347_2755).
6) D-erythro-1-(Imidazol-4-yl)glycerol 3-phosphate => 3-(Imidazol-4-yl)-2-oxopropyl phosphate. D-erythro-1-(Imidazol-4-yl)glycerol 3-phosphate <=> 3-(Imidazol-4-yl)-2-oxopropyl phosphate + H2O (R03457, EC 4.2.1.19). Catalysed by imidazoleglycerol-phosphate dehydratase: CA347_2756.
7) 3-(Imidazol-4-yl)-2-oxopropyl phosphate => L-Histidinol phosphate. L-Histidinol phosphate + 2-Oxoglutarate <=> 3-(Imidazol-4-yl)-2-oxopropyl phosphate + L-Glutamate (R03243, EC 2.6.1.9). Catalysed by histidinol-phosphate aminotransferase: CA347_2757, hisC (CA347_740).
8) L-Histidinol phosphate => L-Histidinol. Reaction R03013. No gene is listed for this step.
9) L-Histidinol => L-Histidinal. L-Histidinol + NAD+ <=> L-Histidinal + NADH + H+ (R03012, EC 1.1.1.23). Catalysed by histidinol dehydrogenase: hisD (CA347_2758).
10) L-Histidinal => L-Histidine. L-Histidinal + H2O + NAD+ <=> L-Histidine + NADH + H+ (R01163, EC 1.1.1.23). Catalysed by histidinol dehydrogenase: hisD.

[Arginine biosynthesis, glutamate => acetylcitrulline => arginine (module M00845, partly present)]
1) L-Glutamate => N-Acetyl-L-glutamate. Acetyl-CoA + L-Glutamate <=> CoA + N-Acetyl-L-glutamate (R00259, EC 2.3.1.1). Catalysed by glutamate N-acetyltransferase / amino-acid N-acetyltransferase: argJ (CA347_193).
2) N-Acetyl-L-glutamate => N-Acetyl-L-glutamate 5-phosphate. ATP + N-Acetyl-L-glutamate <=> ADP + N-Acetyl-L-glutamate 5-phosphate (R02649, EC 2.7.2.8). Catalysed by acetylglutamate kinase: argB (CA347_192), CA347_95.
3) N-Acetyl-L-glutamate 5-phosphate => N-Acetyl-L-glutamate 5-semialdehyde. N-Acetyl-L-glutamate 5-semialdehyde + Orthophosphate + NADP+ <=> N-Acetyl-L-glutamate 5-phosphate + NADPH + H+ (R03443, EC 1.2.1.38). Catalysed by N-acetyl-gamma-glutamyl-phosphate reductase: argC (CA347_194), argC (CA347_96).
4) N-Acetyl-L-glutamate 5-semialdehyde => N-Acetylornithine. Reaction R02283. No gene is listed for this step.
5) N-Acetylornithine + Carbamoyl phosphate => N-Acetyl-L-citrulline. Reaction R07245. No gene is listed for this step.
6) N-Acetyl-L-citrulline => L-Citrulline. N-Acetyl-L-citrulline + H2O <=> Acetate + L-Citrulline (R09107, EC 3.5.1.16). Catalysed by acetylornithine deacetylase: CA347_95.
7) L-Citrulline + L-Aspartate => N-(L-Arginino)succinate. Reaction R01954 (argG), as in step 2 of module M00844.
8) N-(L-Arginino)succinate => L-Arginine + Fumarate. Reaction R01086 (argH), as in step 3 of module M00844.

[Ornithine biosynthesis, glutamate => ornithine (module M00028, partly present)]
1) L-Glutamate => N-Acetyl-L-glutamate. Reaction R00259 (argJ), as in step 1 of module M00845.
2) N-Acetyl-L-glutamate => N-Acetyl-L-glutamate 5-phosphate. Reaction R02649 (argB, CA347_95), as in step 2 of module M00845.
3) N-Acetyl-L-glutamate 5-phosphate => N-Acetyl-L-glutamate 5-semialdehyde. Reaction R03443 (argC), as in step 3 of module M00845.
4) N-Acetyl-L-glutamate 5-semialdehyde => N-Acetylornithine. Reaction R02283. No gene is listed for this step.
5) N-Acetylornithine => L-Ornithine. N-Acetylornithine + H2O <=> Acetate + L-Ornithine (R00669, EC 3.5.1.16). Catalysed by acetylornithine deacetylase: CA347_95. Alternatively: N-Acetylornithine + L-Glutamate <=> L-Ornithine + N-Acetyl-L-glutamate (R02282, EC 2.3.1.35). Catalysed by glutamate N-acetyltransferase / amino-acid N-acetyltransferase: argJ.

[Cysteine biosynthesis, methionine => cysteine (module M00609, partly present)]
1) L-Methionine => S-Adenosyl-L-methionine. Orthophosphate + Diphosphate + S-Adenosyl-L-methionine <=> ATP + L-Methionine + H2O (R00177, EC 2.5.1.6). Catalysed by S-adenosylmethionine synthetase: metK (CA347_1778).
2) S-Adenosyl-L-methionine => S-Adenosyl-L-homocysteine. Reaction R10404. No gene is listed for this step.
3) S-Adenosyl-L-homocysteine => S-Ribosyl-L-homocysteine. S-Adenosyl-L-homocysteine + H2O <=> S-Ribosyl-L-homocysteine + Adenine (R00194, EC 3.2.2.9). Catalysed by adenosylhomocysteine nucleosidase: mtnN (CA347_1594).
4) S-Ribosyl-L-homocysteine => L-Homocysteine. S-Ribosyl-L-homocysteine <=> (S)-4,5-Dihydroxypentane-2,3-dione + L-Homocysteine (R01291, EC 4.4.1.21). Catalysed by S-ribosylhomocysteine lyase: luxS (CA347_2214).
5) L-Homocysteine => L-Cystathionine. O-Acetyl-L-serine + L-Homocysteine <=> L-Cystathionine + Acetate (R10305, EC 2.5.1.134). Catalysed by cystathionine beta-synthase (O-acetyl-L-serine): mccA (CA347_453).
6) L-Cystathionine => L-Cysteine. L-Cystathionine + H2O <=> L-Cysteine + Ammonia + 2-Oxobutanoate (R01001, EC 4.4.1.1). Catalysed by cystathionine gamma-lyase / homocysteine desulfhydrase: mccB (CA347_454).

[Phenylalanine biosynthesis, chorismate => phenylpyruvate => phenylalanine (module M00024, partly present)]
1) Chorismate <=> Prephenate (R01715, EC 5.4.99.5). Catalysed by chorismate mutase: CA347_1636; 3-deoxy-7-phosphoheptulonate synthase / chorismate mutase: aroA.
2) Prephenate => Phenylpyruvate. Prephenate <=> Phenylpyruvate + H2O + CO2 (R01373, EC 4.2.1.51). Catalysed by prephenate dehydratase: CA347_2004.
3) Phenylpyruvate => L-Phenylalanine. L-Phenylalanine + 2-Oxoglutarate <=> Phenylpyruvate + L-Glutamate (R00694, EC 2.6.1.9). Catalysed by histidinol-phosphate aminotransferase: CA347_2757, hisC.

[Tyrosine biosynthesis, chorismate => HPP => tyrosine (module M00025, partly present)]
1) Chorismate => Prephenate. Reaction R01715 (CA347_1636, aroA), as in step 1 of module M00024.
2) Prephenate => 3-(4-Hydroxyphenyl)pyruvate. Prephenate + NAD+ <=> 3-(4-Hydroxyphenyl)pyruvate + CO2 + NADH + H+ (R01728, EC 1.3.1.12). Catalysed by prephenate dehydrogenase: CA347_1302.
3) 3-(4-Hydroxyphenyl)pyruvate => L-Tyrosine. L-Tyrosine + 2-Oxoglutarate <=> 3-(4-Hydroxyphenyl)pyruvate + L-Glutamate (R00734, EC 2.6.1.9). Catalysed by histidinol-phosphate aminotransferase: CA347_2757, hisC.

[Isoleucine biosynthesis, pyruvate => 2-oxobutanoate (module M00535, partly present)]
1) Pyruvate => (R)-2-Methylmalate. Reaction R07399. No gene is listed for this step.
2) (R)-2-Methylmalate => 2-Methylmaleate. (R)-2-Methylmalate <=> 2-Methylmaleate + H2O (R03896, EC 4.2.1.35). Catalysed by 3-isopropylmalate/(R)-2-methylmalate dehydratase large subunit: leuC (CA347_2131); 3-isopropylmalate/(R)-2-methylmalate dehydratase small subunit: leuD (CA347_2132).
3) 2-Methylmaleate => D-erythro-3-Methylmalate. 2-Methylmaleate + H2O <=> D-erythro-3-Methylmalate (R03898, EC 4.2.1.35). Catalysed by 3-isopropylmalate/(R)-2-methylmalate dehydratase large subunit: leuC; 3-isopropylmalate/(R)-2-methylmalate dehydratase small subunit: leuD.
4) D-erythro-3-Methylmalate => 2-Oxobutanoate. 2-Oxobutanoate + CO2 + NADH + H+ <=> D-erythro-3-Methylmalate + NAD+ (R00994, EC 1.1.1.85). Catalysed by 3-isopropylmalate dehydrogenase: leuB (CA347_2130).

[Further reactions]
N-Succinyl-LL-2,6-diaminoheptanedioate => LL-2,6-Diaminoheptanedioate. N-Succinyl-LL-2,6-diaminoheptanedioate + H2O <=> Succinate + LL-2,6-Diaminoheptanedioate (R02734, EC 3.5.1.18). Catalysed by succinyl-diaminopimelate desuccinylase: CA347_2099.
L-Threonine => 2-Oxobutanoate. L-Threonine <=> 2-Oxobutanoate + Ammonia (R00996, EC 4.3.1.19). Catalysed by threonine dehydratase: ilvA (CA347_1375), ilvA (CA347_2133).
L-Arginine => L-Ornithine + Urea. L-Arginine + H2O <=> L-Ornithine + Urea (R00551, EC 3.5.3.1). Catalysed by arginase: rocF (CA347_2239).
L-2-Aminoadipate => LysW-gamma-L-alpha-aminoadipate. L-2-Aminoadipate + alpha-Aminoadipate carrier protein LysW + ATP <=> LysW-gamma-L-alpha-aminoadipate + ADP + Orthophosphate (R09775, EC 6.3.2.43). Catalysed by [lysine-biosynthesis-protein LysW]---L-2-aminoadipate ligase: CA347_99.
O-Phospho-L-homoserine => L-Threonine. O-Phospho-L-homoserine + H2O <=> L-Threonine + Orthophosphate (R01466, EC 4.2.3.1). Catalysed by threonine synthase: thrC (CA347_1268).
(S)-1-Pyrroline-5-carboxylate => L-Proline. L-Proline + NADP+ <=> (S)-1-Pyrroline-5-carboxylate + NADPH + H+ (R01251, EC 1.5.1.2). Catalysed by pyrroline-5-carboxylate reductase: proC (CA347_1500).
3-Phospho-D-glycerate <=> 3-Phosphonooxypyruvate. 3-Phospho-D-glycerate + NAD+ <=> 3-Phosphonooxypyruvate + NADH + H+ (R01513, EC 1.1.1.95). Catalysed by D-3-phosphoglycerate dehydrogenase / 2-oxoglutarate reductase: serA (CA347_1714).
L-Arogenate => L-Phenylalanine. L-Arogenate <=> L-Phenylalanine + H2O + CO2 (R00691, EC 4.2.1.51). Catalysed by prephenate dehydratase: CA347_2004.
D-Ribose 5-phosphate => 5-Phospho-alpha-D-ribose 1-diphosphate. ATP + D-Ribose 5-phosphate <=> AMP + 5-Phospho-alpha-D-ribose 1-diphosphate (R01049, EC 2.7.6.1). Catalysed by ribose-phosphate pyrophosphokinase: prs (CA347_501).
Pyruvate => Oxaloacetate. ATP + Pyruvate + HCO3- <=> ADP + Orthophosphate + Oxaloacetate (R00344, EC 6.4.1.1). Catalysed by pyruvate carboxylase: pyc (CA347_1029).
3-Methyl-2-oxobutanoic acid => alpha-Isopropylmalate. alpha-Isopropylmalate + CoA <=> Acetyl-CoA + 3-Methyl-2-oxobutanoic acid + H2O (R01213, EC 2.3.3.13). Catalysed by 2-isopropylmalate synthase: leuA (CA347_2129).
alpha-Isopropylmalate => (2R,3S)-3-Isopropylmalate. (2R,3S)-3-Isopropylmalate <=> alpha-Isopropylmalate (R10170, EC 4.2.1.33). Catalysed by 3-isopropylmalate/(R)-2-methylmalate dehydratase large subunit: leuC; 3-isopropylmalate/(R)-2-methylmalate dehydratase small subunit: leuD.
(2R,3S)-3-Isopropylmalate => 4-Methyl-2-oxopentanoate. (2R,3S)-3-Isopropylmalate + NAD+ <=> 4-Methyl-2-oxopentanoate + CO2 + NADH + H+ (R10052, EC 1.1.1.85). Catalysed by 3-isopropylmalate dehydrogenase: leuB.
L-Glutamate => L-Glutamine. ATP + L-Glutamate + Ammonia <=> ADP + Orthophosphate + L-Glutamine (R00253, EC 6.3.1.2). Catalysed by glutamine synthetase: glnA (CA347_1226).
L-Glutamine => L-Glutamate. 2 L-Glutamate + NADP+ <=> L-Glutamine + 2-Oxoglutarate + NADPH + H+ (R00114, EC 1.4.1.13). Catalysed by glutamate synthase (NADPH) large chain: CA347_465; glutamate synthase (NADPH) small chain: gltD (CA347_466).
L-Threonine <=> Glycine. L-Threonine <=> Glycine + Acetaldehyde (R00751, EC 4.1.2.48). Catalysed by threonine aldolase: CA347_1255.
Glycine <=> L-Serine. 5,10-Methylenetetrahydrofolate + Glycine + H2O <=> Tetrahydrofolate + L-Serine (R00945, EC 2.1.2.1). Catalysed by glycine hydroxymethyltransferase: glyA (CA347_2192).
L-Serine => Pyruvate. L-Serine <=> Pyruvate + Ammonia (R00220, EC 4.3.1.17, 4.3.1.19). Catalysed by L-serine dehydratase: sdaAA (CA347_2604), sdaAB (CA347_2605); threonine dehydratase: ilvA.
(S)-1-Pyrroline-5-carboxylate => L-Proline. L-Proline + NAD+ <=> (S)-1-Pyrroline-5-carboxylate + NADH + H+ (R01248, EC 1.5.1.2). Catalysed by pyrroline-5-carboxylate reductase: proC.
O-Phospho-L-serine => L-Cysteine. O-Phospho-L-serine + Hydrogen sulfide <=> L-Cysteine + Orthophosphate (R07274, EC 2.5.1.47). Catalysed by cysteine synthase: cysK.
L-Histidinol => L-Histidine. L-Histidinol + 2 NAD+ + H2O <=> L-Histidine + 2 NADH + 2 H+ (R01158, EC 1.1.1.23). Catalysed by histidinol dehydrogenase: hisD.
L-Leucine <=> 4-Methyl-2-oxopentanoate. L-Leucine + 2-Oxoglutarate <=> 4-Methyl-2-oxopentanoate + L-Glutamate (R01090, EC 2.6.1.42). Catalysed by branched-chain amino acid aminotransferase: ilvE.

[Modules complete in this genome]
Valine/isoleucine biosynthesis, pyruvate => valine / 2-oxobutanoate => isoleucine (M00019)
Cysteine biosynthesis, serine => cysteine (M00021)
Shikimate pathway, phosphoenolpyruvate + erythrose-4P => chorismate (M00022)
Tryptophan biosynthesis, chorismate => tryptophan (M00023)
Formaldehyde assimilation, ribulose monophosphate pathway (M00345)
Citrate cycle, first carbon oxidation, oxaloacetate => 2-oxoglutarate (M00010)
Glycolysis, core module involving three-carbon compounds (M00002)
PRPP biosynthesis, ribose-5P => PRPP (M00005)
Pentose phosphate pathway, non-oxidative phase, fructose-6P => ribose-5P (M00007)
Methionine biosynthesis, aspartate => homoserine => methionine (M00017)
Threonine biosynthesis, aspartate => homoserine => threonine (M00018)
Isoleucine biosynthesis, threonine => 2-oxobutanoate => isoleucine (M00570)
Pentose phosphate pathway, archaea, fructose-6P => ribose-5P (M00580)
Leucine biosynthesis, 2-oxoisovalerate => 2-oxoisocaproate (M00432)
Arginine biosynthesis, ornithine => arginine (M00844)
